Fatty Acid Degradation in Limosilactobacillus mucosae
Subsystem of Lactobacillus mucosae strain KHPX11 (Tjmoutinho/Lactobacillus), a genome-scale metabolic model of Limosilactobacillus mucosae. It holds 3 reactions and 7 genes.
The model file names no subsystems; reactions are grouped by the subsystem or pathway that their identifiers have in BiGG, VMH, KEGG or MetaCyc, so a group may be only a fragment of its pathway.

reaction | equation | compartment | EC | gene rule | PMID
rxn01451_c: (S)-3-Hydroxybutanoyl-CoA:NAD+ oxidoreductase | NAD + (S)-3-Hydroxybutyryl-CoA <-> NADH + H+ + Acetoacetyl-CoA | cytosol | 1.1.1.211, 1.1.1.35 | 97478_._21_._peg_._1100 or 97478_._21_._peg_._1100 | -
rxn00178_c: Acetyl-CoA:acetyl-CoA C-acetyltransferase | 2 Acetyl-CoA <-> CoA + Acetoacetyl-CoA | cytosol | 2.3.1.9 | 97478_._21_._peg_._908 or 97478_._21_._peg_._908 | -
rxn05871_c: primary_alcohol:NAD+ oxidoreductase | NAD + 1-Alcohol <-> NADH + H+ + RCHO | cytosol | 1.1.1.1, 1.1.1.71 | 97478_._21_._peg_._1036 or 97478_._21_._peg_._1218 or 97478_._21_._peg_._1656 or 97478_._21_._peg_._820 or 97478_._21_._peg_._97 | -